Organism: Rattus norvegicus
Category: Metabolic

Reactions and transport
1. NADH + Dihydroxyacetone phosphate + Hydrogen Ion => NAD + Glycerol 3-phosphate; enzyme: Glycerol-3-phosphate dehydrogenase [NAD(+)], cytoplasmic (Gpd1l)
2. Isononadecanoyl-CoA + Glycerol 3-phosphate => Coenzyme A + LPA(i-19:0/0:0); enzyme: Glycerol-3-phosphate acyltransferase 2, mitochondrial (Gpat2)
3. Transport: LPA(i-19:0/0:0) [Mitochondrial Outer Membrane] => LPA(i-19:0/0:0) [Endoplasmic Reticulum Membrane]
4. LPA(i-19:0/0:0) + Isononadecanoyl-CoA => Coenzyme A + PA(i-19:0/i-19:0); enzyme: 1-acylglycerol-3-phosphate O-acyltransferase 1
5. Water + PA(i-19:0/i-19:0) => DG(i-19:0/i-19:0/0:0) + Phosphate; enzyme: Lipin 2
6. Isoheneicosanoyl-CoA + DG(i-19:0/i-19:0/0:0) => Coenzyme A + TG(i-19:0/i-19:0/i-21:0); enzyme: Diacylglycerol O-acyltransferase (Dgat1)

Linked pathways
Glycolysis via Dihydroxyacetone phosphate

Proteins
Glycerol-3-phosphate dehydrogenase [NAD(+)] (Gpd1l, D3ZAP9); Glycerol-3-phosphate acyltransferase 2, mitochondrial (Gpat2, D3ZI76); 1-acylglycerol-3-phosphate O-acyltransferase 1; Lipin 2; Diacylglycerol O-acyltransferase 1 (Dgat1, Q9ERM3)

Metabolites
Coenzyme A; DG(i-19:0/i-19:0/0:0); Dihydroxyacetone phosphate; Glycerol 3-phosphate; Hydrogen Ion; Isoheneicosanoyl-CoA; Isononadecanoyl-CoA; LPA(i-19:0/0:0); NAD; NADH; PA(i-19:0/i-19:0); Phosphate; TG(i-19:0/i-19:0/i-21:0); Water

Description
A triglyceride (TG, triacylglycerol, TAG, or triacylglyceride) is an ester derived from glycerol and three fatty acids. Triglycerides are the main constituents of body fat in humans and other animals, as well as vegetable fat. They are also present in the blood to enable the bidirectional transference of adipose fat and blood glucose from the liver, and are a major component of human skin oils (Wikipedia). De novo biosynthesis of triglycerides is also known as the phosphatidic acid pathway, and it is mainly associated with the liver and adipose tissue. All membrane-localized enzymes are coloured dark green in the image. First, dihydroxyacetone phosphate (or glycerone phosphate) from glycolysis is used by the cytosolic enzyme glycerol-3-phosphate dehydrogenase [NAD(+)] to synthesize sn-glycerol 3-phosphate. Second, the mitochondrial outer membrane enzyme glycerol-3-phosphate acyltransferase esterifies an acyl-group to the sn-1 position of sn-glycerol 3-phosphate to form 1-acyl-sn-glycerol 3-phosphate (lysophosphatidic acid or LPA). The next three steps are localized to the endoplasmic reticulum membrane. The enzyme 1-acyl-sn-glycerol-3-phosphate acyltransferase converts LPA into phosphatidic acid (1,2-diacyl-sn-glycerol 3-phosphate) by esterifying an acyl-group to the sn-2 position of the glycerol backbone. Next, magnesium-dependent phosphatidate phosphatase catalyzes the conversion of phosphatidic acid into diacylglycerol. Last, the enzyme diacylglycerol O-acyltransferase synthesizes triacylglycerol from diacylglycerol and a fatty acyl-CoA.

Pathway: De Novo Triacylglycerol Biosynthesis TG(i-19:0/i-19:0/i-21:0) (SMP0107238, PW108279)